One subsystem of AGORA2 Escherichia coli P0304816 6, a genome-scale metabolic model of Escherichia coli P0304816 6, version 2.01: 14 reactions and 12 genes.

1. 3,4-Dihydroxy-2-butanone-4-phosphate synthase, EC 4.1.99.12
   D-ribulose 5-phosphate(2-) => 3,4-dihydroxy-2-butanone 4-phosphate + Formate + H+  (cytosol)
   Genes: 1116182.3.3707_6.peg
   MetaNetX MNXR26412

2. riboflavin synthase, EC 2.5.1.9
   4-(1-D-Ribitylamino)-5-aminouracil + 3,4-dihydroxy-2-butanone 4-phosphate => 6,7-Dimethyl-8-(1-D-ribityl)lumazine + 2 H2O + phosphate  (cytosol)
   Genes: 1116182.3.909_8.peg
   MetaNetX MNXR82301

3. riboflavin synthase, EC 2.5.1.9
   2 6,7-Dimethyl-8-(1-D-ribityl)lumazine => 4-(1-D-Ribitylamino)-5-aminouracil + Riboflavin  (cytosol)
   Genes: 1116182.3.2199_10.peg
   MetaNetX MNXR84099

4. Riboflavin Kinase, EC 2.7.1.26
   ATP + Riboflavin => ADP + FMN + H+  (cytosol)
   Genes: 1116182.3.5345_17_19.peg
   KEGG R00549; MetaNetX MNXR103429

5. FMN Adenylyltransferase, EC 2.7.7.2
   ATP + FMN + H+ => FAD + Diphosphate  (cytosol)
   Genes: 1116182.3.5345_17_19.peg
   Rhea 17240; KEGG R00161; MetaNetX MNXR95501

6. FMN reductase, EC 1.5.1.29
   FMN + H+ + NADH => Reduced FMN + NAD+  (cytosol)
   Genes: ECP03048166_RS07350
   MetaNetX MNXR69003

7. diaminohydroxyphosphoribosylaminopryrimidine deaminase (25drapp), EC 3.5.4.26
   2,5-Diamino-6-(ribosylamino)-4-(3H)-pyrimidinone 5-phosphate + H2O + H+ => 5-Amino-6-(5-phosphoribosylamino)uracil + Ammonium  (cytosol)
   Genes: 1116182.3.908_2_5.peg

8. 5-amino-6-(5-phosphoribosylamino)uracil reductase, EC 1.1.1.193
   5-Amino-6-(5-phosphoribosylamino)uracil + H+ + NADPH => 5-Amino-6-(5-phosphoribitylamino)uracil + NADP+  (cytosol)
   Genes: 1116182.3.908_2_5.peg
   MetaNetX MNXR745

9. pyrimidine phosphatase, EC 3.1.3.-
   5-Amino-6-(5-phosphoribitylamino)uracil + H2O => 4-(1-D-Ribitylamino)-5-aminouracil + phosphate  (cytosol)
   MetaNetX MNXR4352

10. Ferroxidase, EC 1.16.3.1
   4 Fe2+ + 4 H+ + O2 => 4 Fe3+ + 2 H2O  (cytosol)
   Genes: ECP03048166_RS06685
   MetaNetX MNXR2250

11. GTP cyclohydrolase II, EC 3.5.4.25
   GTP + 3 H2O => 2,5-Diamino-6-hydroxy-4-(5-phosphoribosylamino)-pyrimidine + Formate + 2 H+ + Diphosphate  (cytosol)
   Genes: 1116182.3.1925.peg
   MetaNetX MNXR2835

12. diaminohydroxyphosphoribosylaminopyrimidine deaminase, EC 3.5.4.26
   2,5-Diamino-6-hydroxy-4-(5-phosphoribosylamino)-pyrimidine + H2O + H+ => 5-Amino-6-(5-phosphoribosylamino)uracil + Ammonium  (cytosol)
   Genes: ECP03048166_RS04585 and ECP03048166_RS04585
   MetaNetX MNXR82287

13. GTP diphosphokinase, EC 2.7.6.5
   ATP + GTP => AMP + Guanosine 3-diphosphate 5-triphosphate + H+  (cytosol)
   Genes: ECP03048166_RS17075 or ECP03048166_RS21825
   MetaNetX MNXR69192

14. 5-Nucleotidase (dTMP), EC 3.1.3.35, 3.1.3.5, 3.1.3.89
   H2O + NMN => phosphate + N-Ribosylnicotinamide  (cytosol)
   Genes: ECP03048166_RS24095
   MetaNetX MNXR15016

Subsystem: Vitamin B2 metabolism